Acidaminococcus sp. D21 (cgj-tang/MAMBO_MCMC_run): Methionine Metabolism
Organism: Acidaminococcus intestini
8 reactions and 7 genes.
The model file names no subsystems; reactions are grouped by the subsystem or pathway that their identifiers have in BiGG, VMH, KEGG or MetaCyc, so a group may be only a fragment of its pathway.

1. O-acetylhomoserine (thiol)-lyase, EC 2.5.1.49
   O-Acetyl-L-homoserine + Hydrogen sulfide -> acetate + H+ + L-homocysteine  (cytosol)
   Genes: 563191.3.peg.880

2. homocysteine S-methyltransferase, EC 2.1.1.10
   S-Adenosyl-L-methionine + L-homocysteine -> S-Adenosyl-L-homocysteine + H+ + L-methionine  (cytosol)
   Genes: 563191.3.peg.1020

3. methionine adenosyltransferase, EC 1.1.1.40
   ATP + H2O + L-methionine -> S-Adenosyl-L-methionine + phosphate + Diphosphate  (cytosol)
   Genes: 0000000.0.peg.1504

4. homoserine O-succinyltransferase, EC 2.3.1.46
   L-homoserine + Succinyl-CoA -> CoA + O-Succinyl-L-homoserine  (cytosol)
   Genes: 0000000.0.peg.1465

5. O-succinylhomoserine lyase (H2S), irreversible, EC 4.2.99.9
   Hydrogen sulfide + O-Succinyl-L-homoserine -> H+ + L-homocysteine + Succinate  (cytosol)
   Genes: 563191.3.peg.503

6. O-succinylhomoserine lyase (elimination), reversible, EC 4.2.99.9
   H2O + O-Succinyl-L-homoserine <-> 2-Oxobutanoate + H+ + Ammonium + Succinate  (cytosol)
   Genes: 0000000.0.peg.503

7. O-Acetyl-L-homoserine succinate-lyase (adding cysteine), EC 2.5.1.48
   O-Acetyl-L-homoserine + L-cysteine -> acetate + L-cystathionine + H+  (cytosol)
   Genes: 563191.3.peg.503

8. S-ribosylhomocysteine cleavage enzyme, EC 4.4.1.21
   S-Ribosyl-L-homocysteine -> 4,5-dihydroxy-2,3-pentanedione + L-homocysteine  (cytosol)
   Genes: 0000000.0.peg.118

Genes: 563191.3.peg.880, 563191.3.peg.1020, 0000000.0.peg.1465, 0000000.0.peg.1504, 563191.3.peg.503, 0000000.0.peg.118, 0000000.0.peg.503